One subsystem of AGORA2 Shigella flexneri 2747 71, a genome-scale metabolic model of Shigella flexneri 2747 71, version 2.01: 4 reactions and 4 genes.

1. Adenine Phosphoribosyltransferase, EC 2.4.2.7, 2.4.2.8
   Adenine + 5-Phospho-alpha-D-ribose 1-diphosphate => AMP + Diphosphate  (cytosol)
   Genes: SF274771_0493

2. Guanine Phosphoribosyltransferase, EC 2.4.2.22, 2.4.2.7, 2.4.2.8
   Guanine + 5-Phospho-alpha-D-ribose 1-diphosphate => GMP + Diphosphate  (cytosol)
   Genes: SF274771_0120 or SF274771_0350

3. Hypoxanthine Phosphoribosyltransferase (Hypoxanthine), EC 2.4.2.8
   Hypoxanthine + 5-Phospho-alpha-D-ribose 1-diphosphate => IMP + Diphosphate  (cytosol)
   Genes: SF274771_0120

4. uracil phosphoribosyltransferase, EC 2.4.2.9
   5-Phospho-alpha-D-ribose 1-diphosphate + uracil => Diphosphate + UMP  (cytosol)
   Genes: SF274771_3023 and unknown gene

Genes: SF274771_0493, SF274771_0120, SF274771_0350, SF274771_3023

Subsystem: Nucleotide salvage pathway